One subsystem of AGORA2 Acinetobacter lwoffii NCTC 5866, a genome-scale metabolic model of Acinetobacter lwoffii NCTC 5866, version 2.01: 9 reactions and 8 genes.

- Fe2+ + Protoporphyrin => 2 H+ + Protoheme in the cytosol. Ferrochelatase, Cytosol, encoded by P800_RS11155.
- Farnesyl diphosphate + H2O + Protoheme => Heme O + Diphosphate in the cytosol. Heme O synthase (EC 2.5.1.-), encoded by P800_RS06385.
- L-Glutamate 1-semialdehyde <=> 5-Amino-4-oxopentanoate in the cytosol. glutamate-1-semialdehyde aminotransferase (EC 5.4.3.8), encoded by P800_RS03235.
- 2 5-Amino-4-oxopentanoate => 2 H2O + H+ + Porphobilinogen in the cytosol. Porphobilinogen Synthase (EC 4.2.1.24), encoded by P800_RS00695.
- H2O + 4 Porphobilinogen => Hydroxymethylbilane + 4 Ammonium in the cytosol. Hydroxymethylbilane Synthase (EC 2.5.1.61, 4.3.1.8), encoded by P800_RS11525.
- Hydroxymethylbilane => H2O + Uroporphyrinogen III in the cytosol. Uroporphyrinogen-Iii Synthase (EC 4.2.1.75), encoded by P800_RS11520.
- 4 H+ + Uroporphyrinogen III => 4 CO2 + Coproporphyrinogen III in the cytosol. Uroporphyrinogen Decarboxylase (Uroporphyrinogen Iii) (EC 4.1.1.37), encoded by P800_RS01945.
- Coproporphyrinogen III + 2 H+ + O2 => 2 CO2 + 2 H2O + Protoporphyrinogen IX in the cytosol. Coproporphyrinogen Oxidase (O2 Required) (EC 1.3.3.3), encoded by P800_RS14375.
- UroporphyrinogenI + 4 H+ => 4 CO2 + Coproporphyrinogen I in the cytosol. uroporphyrinogen decarboxylase (uroporphyrinogen I) (EC 4.1.1.37), encoded by P800_RS01945.

Subsystem: Heme synthesis